Model Exported from COBRA Toolbox (hongzhonglu/yeast_GEM_multi_omics_analysis): Sphingolipid metabolism
Organism: Saccharomyces cerevisiae S288C
15 reactions and 4 genes.

1. Phytosphingosine phosphate lyase
   phytosphingosine 1-phosphate -> 2-hydroxyhexadecanal + O-phosphoethanolamine  (cytoplasm)
   Genes: DPL1

2. phytosphingosine synthesis
   H+ + NADPH + oxygen + sphinganine -> H2O + NADP(+) + phytosphingosine  (cytoplasm)
   Genes: SUR2
   Note: MetaNetX ID curated (PR #220) | alternative MetaNetX ID MNXR110321 (PR #220)

3. sphinganine phosphate lyase
   sphinganine 1-phosphate -> hexadecanal + O-phosphoethanolamine  (cytoplasm)
   Genes: DPL1

4. ceramide-1 hydroxylase (24C)
   ceramide-1 (C24) + H+ + NADPH + oxygen -> ceramide-2 (C24) + H2O + NADP(+)  (cytoplasm)
   Genes: SUR2

5. ceramide-3 synthase (24C)
   ceramide-2 (C24) + H+ + NADPH + oxygen -> ceramide-3 (C24) + H2O + NADP(+)  (cytoplasm)
   Genes: SCS7

6. ceramide-4 synthase (24C)
   ceramide-3 (C24) + H+ + NADPH + oxygen -> ceramide-4 (C24) + H2O + NADP(+)  (cytoplasm)
   Genes: SCS7

7. dihydroceramidase
   ceramide-2 (C24) + H2O -> lignoceric acid + phytosphingosine  (cytoplasm)
   Genes: YDC1
   Note: model.S(611,299) curated (PR #222)

8. dihydroceramidase
   lignoceric acid + sphinganine <-> ceramide-1 (C24) + H2O  (cytoplasm)
   Genes: YDC1
   Note: model.S(611,297) curated (PR #222)

9. ceramide-1 hydroxylase (24C)
   ceramide-1 (C24) + H+ + NADPH + oxygen -> ceramide-2' (C24) + H2O + NADP(+)  (cytoplasm)
   Genes: SCS7

10. ceramide-1 hydroxylase (26C)
   ceramide-1 (C26) + H+ + NADPH + oxygen -> ceramide-2 (C26) + H2O + NADP(+)  (cytoplasm)
   Genes: SUR2

11. ceramide-3 synthase (26C)
   ceramide-2 (C26) + H+ + NADPH + oxygen -> ceramide-3 (C26) + H2O + NADP(+)  (cytoplasm)
   Genes: SCS7

12. ceramide-4 synthase (26C)
   ceramide-3 (C26) + H+ + NADPH + oxygen -> ceramide-4 (C26) + H2O + NADP(+)  (cytoplasm)
   Genes: SCS7

13. dihydroceramidase
   ceramide-2 (C26) + H2O -> cerotic acid + phytosphingosine  (cytoplasm)
   Genes: YDC1
   Note: model.S(611,300) curated (PR #222)

14. dihydroceramidase
   cerotic acid + sphinganine <-> ceramide-1 (C26) + H2O  (cytoplasm)
   Genes: YDC1
   Note: model.S(611,298) curated (PR #222)

15. ceramide-1 hydroxylase (26C)
   ceramide-1 (C26) + H+ + NADPH + oxygen -> ceramide-2' (C26) + H2O + NADP(+)  (cytoplasm)
   Genes: SCS7

Genes: SUR2, SCS7, YDC1, DPL1